# Biosynthesis of cofactors - Gottschalkia acidurici
KEGG pathway cad01240
Organism: Gottschalkia acidurici (Prokaryotes > Bacteria > other Bacillota > Gottschalkia)
Projected from a reference pathway through KEGG orthologs, so not all of it need apply to this organism.
Class: Pathway map

## De novo pyrimidine biosynthesis, glutamine (+ PRPP) => UMP (module M00051, complete in this genome)
(1) L-Glutamine => Carbamoyl phosphate. 2 ATP + L-Glutamine + HCO3- + H2O <=> 2 ADP + Orthophosphate + L-Glutamate + Carbamoyl phosphate (R00575, EC 6.3.5.5). Catalysed by carbamoyl-phosphate synthase large subunit: carB (Curi_c23250); carbamoyl-phosphate synthase small subunit: carA (Curi_c23260).
(2) Carbamoyl phosphate => N-Carbamoyl-L-aspartate. Carbamoyl phosphate + L-Aspartate <=> Orthophosphate + N-Carbamoyl-L-aspartate (R01397, EC 2.1.3.2). Catalysed by aspartate carbamoyltransferase catalytic subunit: pyrB (Curi_c07020); aspartate carbamoyltransferase regulatory subunit: pyrI (Curi_c07030).
(3) N-Carbamoyl-L-aspartate => (S)-Dihydroorotate. (S)-Dihydroorotate + H2O <=> N-Carbamoyl-L-aspartate (R01993, EC 3.5.2.3). Catalysed by dihydroorotase: pyrC2 (Curi_c07040).
(4) (S)-Dihydroorotate => Orotate. (S)-Dihydroorotate + NAD+ <=> Orotate + H+ + NADH (R01869, EC 1.3.1.14). Catalysed by dihydroorotate dehydrogenase electron transfer subunit: pyrK (Curi_c07060); dihydroorotate dehydrogenase (NAD+) catalytic subunit: pyrD (Curi_c07070).
(5) Orotate + 5-Phospho-alpha-D-ribose 1-diphosphate => Orotidine 5'-phosphate. Orotidine 5'-phosphate + Diphosphate <=> Orotate + 5-Phospho-alpha-D-ribose 1-diphosphate (R01870, EC 2.4.2.10). Catalysed by orotate phosphoribosyltransferase: pyrE1 (Curi_c05520), pyrE2 (Curi_c07080).
(6) Orotidine 5'-phosphate => UMP. Orotidine 5'-phosphate <=> UMP + CO2 (R00965, EC 4.1.1.23). Catalysed by orotidine-5'-phosphate decarboxylase: pyrF (Curi_c07050).

## NAD biosynthesis, aspartate => quinolinate => NAD (module M00115, complete in this genome)
(1) L-Aspartate => Iminoaspartate. L-Aspartate + Oxygen <=> Iminoaspartate + Hydrogen peroxide (R00481, EC 1.4.3.16). Catalysed by L-aspartate oxidase: nadB (Curi_c00200).
(2) Iminoaspartate => Quinolinate. Quinolinate + 2 H2O + Orthophosphate <=> Iminoaspartate + Glycerone phosphate (R04292, EC 2.5.1.72). Catalysed by quinolinate synthase: nadA (Curi_c00190).
(3) Quinolinate => Nicotinate D-ribonucleotide. Nicotinate D-ribonucleotide + Diphosphate + CO2 <=> Quinolinate + 5-Phospho-alpha-D-ribose 1-diphosphate (R03348, EC 2.4.2.19). Catalysed by nicotinate-nucleotide pyrophosphorylase (carboxylating): nadC (Curi_c00210).
(4) Nicotinate D-ribonucleotide => Deamino-NAD+. ATP + Nicotinate D-ribonucleotide <=> Diphosphate + Deamino-NAD+ (R03005, EC 2.7.7.18). Catalysed by nicotinate-nucleotide adenylyltransferase: nadD (Curi_c19780).
(5) Deamino-NAD+ => NAD+. ATP + Deamino-NAD+ + Ammonia <=> AMP + Diphosphate + NAD+ (R00189, EC 6.3.1.5). Catalysed by NAD+ synthase: nadE (Curi_c10430).

## Coenzyme A biosynthesis, pantothenate => CoA (module M00120, complete in this genome)
(1) Pantothenate => D-4'-Phosphopantothenate. ATP + Pantothenate <=> ADP + D-4'-Phosphopantothenate (R03018, EC 2.7.1.33). Catalysed by type III pantothenate kinase: coaX (Curi_c23640).
(2) D-4'-Phosphopantothenate => (R)-4'-Phosphopantothenoyl-L-cysteine. CTP + D-4'-Phosphopantothenate + L-Cysteine <=> CMP + Diphosphate + (R)-4'-Phosphopantothenoyl-L-cysteine (R04231, EC 6.3.2.5). Catalysed by phosphopantothenoylcysteine decarboxylase / phosphopantothenate---cysteine ligase: coaBC (Curi_c16870).
(3) (R)-4'-Phosphopantothenoyl-L-cysteine => Pantetheine 4'-phosphate. (R)-4'-Phosphopantothenoyl-L-cysteine <=> Pantetheine 4'-phosphate + CO2 (R03269, EC 4.1.1.36). Catalysed by phosphopantothenoylcysteine decarboxylase / phosphopantothenate---cysteine ligase: coaBC.
(4) Pantetheine 4'-phosphate => Dephospho-CoA. ATP + Pantetheine 4'-phosphate <=> Diphosphate + Dephospho-CoA (R03035, EC 2.7.7.3). Catalysed by pantetheine-phosphate adenylyltransferase: coaD (Curi_c16620).
(5) Dephospho-CoA => CoA. ATP + Dephospho-CoA <=> ADP + CoA (R00130, EC 2.7.1.24). Catalysed by dephospho-CoA kinase: coaE (Curi_c09900).

## Biotin biosynthesis, pimeloyl-ACP/CoA => biotin (module M00123, complete in this genome)
(1) Pimeloyl-[acyl-carrier protein] => 8-Amino-7-oxononanoate. Pimeloyl-[acyl-carrier protein] + L-Alanine <=> 8-Amino-7-oxononanoate + Acyl-carrier protein + CO2 (R10124, EC 2.3.1.47). Catalysed by 8-amino-7-oxononanoate synthase: bioF (Curi_c25530).
(2) New starting compound: Pimeloyl-CoA => 8-Amino-7-oxononanoate. Pimeloyl-CoA + L-Alanine <=> 8-Amino-7-oxononanoate + CoA + CO2 (R03210, EC 2.3.1.47). Catalysed by 8-amino-7-oxononanoate synthase: bioF.
(3) 8-Amino-7-oxononanoate => 7,8-Diaminononanoate. S-Adenosyl-L-methionine + 8-Amino-7-oxononanoate <=> S-Adenosyl-4-methylthio-2-oxobutanoate + 7,8-Diaminononanoate (R03231, EC 2.6.1.62). Catalysed by adenosylmethionine---8-amino-7-oxononanoate aminotransferase: bioA (Curi_c25510).
(4) 7,8-Diaminononanoate => Dethiobiotin. ATP + 7,8-Diaminononanoate + CO2 <=> ADP + Orthophosphate + Dethiobiotin (R03182, EC 6.3.3.3). Catalysed by dethiobiotin synthetase: bioD (Curi_c25520).
(5) Dethiobiotin => Biotin. Dethiobiotin + Sulfur donor + 2 S-Adenosyl-L-methionine + 2 e- + 2 H+ <=> Biotin + 2 L-Methionine + 2 5'-Deoxyadenosine (R01078, EC 2.8.1.6). Catalysed by biotin synthase: bioB (Curi_c00860), Curi_c19190, Curi_c19230.

## C1-unit interconversion, prokaryotes (module M00140, complete in this genome)
(1) Tetrahydrofolate => 5,10-Methylenetetrahydrofolate. 5,10-Methylenetetrahydrofolate + Glycine + H2O <=> Tetrahydrofolate + L-Serine (R00945, EC 2.1.2.1). Catalysed by glycine hydroxymethyltransferase: glyA (Curi_c17240).
(2) 5,10-Methylenetetrahydrofolate <=> 5,10-Methenyltetrahydrofolate. 5,10-Methylenetetrahydrofolate + NADP+ <=> 5,10-Methenyltetrahydrofolate + NADPH (R01220, EC 1.5.1.5). Catalysed by methylenetetrahydrofolate dehydrogenase (NADP+) / methenyltetrahydrofolate cyclohydrolase: folD1 (Curi_c02340), folD2 (Curi_c09740).
(3) 5,10-Methenyltetrahydrofolate <=> 10-Formyltetrahydrofolate. 5,10-Methenyltetrahydrofolate + H2O <=> 10-Formyltetrahydrofolate + H+ (R01655, EC 3.5.4.9). Catalysed by methylenetetrahydrofolate dehydrogenase (NADP+) / methenyltetrahydrofolate cyclohydrolase: folD1, folD2; methenyltetrahydrofolate cyclohydrolase: fchA (Curi_c29160).
(4) 10-Formyltetrahydrofolate => Tetrahydrofolate. Tetrahydrofolate + Formate + ATP <=> ADP + Orthophosphate + 10-Formyltetrahydrofolate (R00943, EC 6.3.4.3). Catalysed by formate--tetrahydrofolate ligase: fhs (Curi_c03020).

## Lipoic acid biosynthesis, plants and bacteria, octanoyl-ACP => dihydrolipoyl-E2/H (module M00881, complete in this genome)
(1) Octanoyl-[acp] => [Lipoyl-carrier protein E2]-N6-octanoyl-L-lysine. Octanoyl-[acp] + Lipoyl-carrier protein E2 <=> [Lipoyl-carrier protein E2]-N6-octanoyl-L-lysine + Acyl-carrier protein (R12427, EC 2.3.1.181). Catalysed by lipoyl(octanoyl) transferase: lipB (Curi_c00780).
(2) [Lipoyl-carrier protein E2]-N6-octanoyl-L-lysine => Enzyme N6-(dihydrolipoyl)lysine. [Lipoyl-carrier protein E2]-N6-octanoyl-L-lysine + [Fe-S] cluster scaffold protein carrying a [4Fe-4S]2+ cluster + 2 S-Adenosyl-L-methionine + 2 Reduced [2Fe-2S] ferredoxin + 8 H+ <=> Enzyme N6-(dihydrolipoyl)lysine + [Fe-S] cluster scaffold protein + 2 Hydrogen sulfide + 4 Fe2+ + 2 L-Methionine + 2 5'-Deoxyadenosine + 2 Oxidized [2Fe-2S] ferredoxin (R12423, EC 2.8.1.8). Catalysed by lipoyl synthase: lipA (Curi_c00790).
(3) From the substrate of step 1: Octanoyl-[acp] => [Glycine cleavage system H]-N6-octanoyl-L-lysine. Octanoyl-[acp] + Glycine cleavage system H <=> [Glycine cleavage system H]-N6-octanoyl-L-lysine + Acyl-carrier protein (R12428, EC 2.3.1.181). Catalysed by lipoyl(octanoyl) transferase: lipB.
(4) [Glycine cleavage system H]-N6-octanoyl-L-lysine => Dihydrolipoylprotein. [Glycine cleavage system H]-N6-octanoyl-L-lysine + [Fe-S] cluster scaffold protein carrying a [4Fe-4S]2+ cluster + 2 S-Adenosyl-L-methionine + 2 Reduced [2Fe-2S] ferredoxin + 8 H+ <=> Dihydrolipoylprotein + [Fe-S] cluster scaffold protein + 2 Hydrogen sulfide + 4 Fe2+ + 2 L-Methionine + 2 5'-Deoxyadenosine + 2 Oxidized [2Fe-2S] ferredoxin (R12424, EC 2.8.1.8). Catalysed by lipoyl synthase: lipA.

## Cobalamin biosynthesis, anaerobic, uroporphyrinogen III => sirohydrochlorin => cobyrinate a,c-diamide (module M00924, partly present)
(1) Uroporphyrinogen III => Precorrin 2. 2 S-Adenosyl-L-methionine + Uroporphyrinogen III <=> 2 S-Adenosyl-L-homocysteine + Precorrin 2 (R03194, EC 2.1.1.107). Catalysed by uroporphyrinogen III methyltransferase / synthase: hemD (Curi_c24660).
(2) Precorrin 2 => Sirohydrochlorin. Precorrin 2 + NAD+ <=> Sirohydrochlorin + NADH + H+ (R03947, EC 1.3.1.76). Catalysed by precorrin-2 dehydrogenase: sirC (Curi_c24680).
(3) Sirohydrochlorin => Cobalt-sirohydrochlorin. Reaction R05807. No gene is listed for this step.
(4) Cobalt-sirohydrochlorin => Cobalt-factor III. Cobalt-sirohydrochlorin + S-Adenosyl-L-methionine <=> Cobalt-factor III + S-Adenosyl-L-homocysteine (R05808, EC 2.1.1.151). Catalysed by precorrin-2/cobalt-factor-2 C20-methyltransferase: cbiL (Curi_c24740).
(5) Cobalt-factor III => Cobalt-precorrin 4. S-Adenosyl-L-methionine + Cobalt-factor III + Reduced acceptor <=> S-Adenosyl-L-homocysteine + Cobalt-precorrin 4 + Acceptor (R11580, EC 2.1.1.272). Catalysed by precorrin-3B C17-methyltransferase / cobalt-factor III methyltransferase: cbiH (Curi_c24710).
(6) Cobalt-precorrin 4 => Cobalt-precorrin 5A. Cobalt-precorrin 4 + S-Adenosyl-L-methionine <=> Cobalt-precorrin 5A + S-Adenosyl-L-homocysteine (R05810, EC 2.1.1.271). Catalysed by precorrin-4/cobalt-precorrin-4 C11-methyltransferase: cbiF (Curi_c24730).
(7) Cobalt-precorrin 5A => Cobalt-precorrin 5B. Cobalt-precorrin 5A + H2O <=> Cobalt-precorrin 5B + Acetaldehyde (R07772, EC 3.7.1.12). Catalysed by cobalt-precorrin 5A hydrolase: cbiG (Curi_c24720).
(8) Cobalt-precorrin 5B => Cobalt-precorrin 6. Cobalt-precorrin 5B + S-Adenosyl-L-methionine <=> Cobalt-precorrin 6 + S-Adenosyl-L-homocysteine (R07773, EC 2.1.1.195). Catalysed by cobalt-precorrin-5B (C1)-methyltransferase: cbiD (Curi_c24900).
(9) Cobalt-precorrin 6 => Cobalt-dihydro-precorrin 6. Cobalt-precorrin 6 + NADH + H+ <=> Cobalt-dihydro-precorrin 6 + NAD+ (R05812, EC 1.3.1.106). Catalysed by precorrin-6A/cobalt-precorrin-6A reductase: cbiJ (Curi_c24700).
(10) Cobalt-dihydro-precorrin 6 => Cobalt-precorrin 7. Cobalt-dihydro-precorrin 6 + S-Adenosyl-L-methionine <=> Cobalt-precorrin 7 + S-Adenosyl-L-homocysteine + CO2 (R07774, EC 2.1.1.196). Catalysed by cobalt-precorrin-6B (C15)-methyltransferase: cbiT (Curi_c24750).
(11) Cobalt-precorrin 7 => Cobalt-precorrin 8. Cobalt-precorrin 7 + S-Adenosyl-L-methionine <=> Cobalt-precorrin 8 + S-Adenosyl-L-homocysteine (R07775, EC 2.1.1.289). Catalysed by cobalt-precorrin-7 (C5)-methyltransferase: cbiE (Curi_c24890).
(12) Cobalt-precorrin 8 <=> Cobyrinate (R05814, EC 5.4.99.60). Catalysed by precorrin-8X/cobalt-precorrin-8 methylmutase: cbiC (Curi_c24910).
(13) Cobyrinate => Cob(II)yrinate a,c diamide. Reaction R05815. No gene is listed for this step.

## Cobalamin biosynthesis, cobyrinate a,c-diamide => cobalamin (module M00122, partly present)
(1) Cob(II)yrinate a,c diamide => Adenosyl cobyrinate a,c diamide. Reaction R12184. No gene is listed for this step.
(2) Adenosyl cobyrinate a,c diamide => Adenosyl cobyrinate hexaamide. Adenosyl cobyrinate a,c diamide + 4 L-Glutamine + 4 ATP + 4 H2O <=> Adenosyl cobyrinate hexaamide + 4 L-Glutamate + 4 Orthophosphate + 4 ADP (R05225, EC 6.3.5.10). Catalysed by adenosylcobyric acid synthase: cobQ (Curi_c05760).
(3) Adenosyl cobyrinate hexaamide => Adenosyl cobinamide. ATP + Adenosyl cobyrinate hexaamide + (R)-1-Aminopropan-2-ol <=> ADP + Orthophosphate + Adenosyl cobinamide (R07302, EC 6.3.1.10). Catalysed by adenosylcobinamide-phosphate synthase: cobD (Curi_c05770).
(4) Adenosyl cobinamide => Adenosyl cobinamide phosphate. Adenosyl cobinamide + ATP <=> Adenosyl cobinamide phosphate + ADP (R05221, EC 2.7.1.156). Catalysed by adenosylcobinamide kinase / adenosylcobinamide-phosphate guanylyltransferase: cobU (Curi_c05790). Alternatively: Adenosyl cobinamide + GTP <=> Adenosyl cobinamide phosphate + GDP (R06558, EC 2.7.1.156). Catalysed by adenosylcobinamide kinase / adenosylcobinamide-phosphate guanylyltransferase: cobU.
  Alternative to steps 3-4: Adenosyl cobyrinate hexaamide => Adenosyl cobinamide phosphate. Adenosyl cobyrinate hexaamide + D-1-Aminopropan-2-ol O-phosphate + ATP <=> Adenosyl cobinamide phosphate + ADP + Orthophosphate (R06529, EC 6.3.1.10). Catalysed by adenosylcobinamide-phosphate synthase: cobD.
(5) Adenosyl cobinamide phosphate => Adenosine-GDP-cobinamide. Adenosyl cobinamide phosphate + GTP <=> Adenosine-GDP-cobinamide + Diphosphate (R05222, EC 2.7.7.62). Catalysed by adenosylcobinamide kinase / adenosylcobinamide-phosphate guanylyltransferase: cobU.
(6) New starting compound: Dimethylbenzimidazole => N1-(5-Phospho-alpha-D-ribosyl)-5,6-dimethylbenzimidazole. Nicotinate D-ribonucleotide + Dimethylbenzimidazole <=> Nicotinate + N1-(5-Phospho-alpha-D-ribosyl)-5,6-dimethylbenzimidazole + H+ (R04148, EC 2.4.2.21). Catalysed by nicotinate-nucleotide--dimethylbenzimidazole phosphoribosyltransferase: cobT (Curi_c26530).
(7) N1-(5-Phospho-alpha-D-ribosyl)-5,6-dimethylbenzimidazole => alpha-Ribazole. N1-(5-Phospho-alpha-D-ribosyl)-5,6-dimethylbenzimidazole + H2O <=> alpha-Ribazole + Orthophosphate (R04594, EC 3.1.3.73). Catalysed by alpha-ribazole phosphatase: gpmA (Curi_c05740).
(8) Adenosine-GDP-cobinamide + alpha-Ribazole => Cobamide coenzyme. Cobamide coenzyme + GMP <=> Adenosine-GDP-cobinamide + alpha-Ribazole (R05223, EC 2.7.8.26). Catalysed by adenosylcobinamide-GDP ribazoletransferase: cobS (Curi_c05800).

## Riboflavin biosynthesis, plants and bacteria, GTP => riboflavin/FMN/FAD (module M00125, partly present)
(1) GTP => 2,5-Diamino-6-(5-phospho-D-ribosylamino)pyrimidin-4(3H)-one. GTP + 4 H2O <=> Formate + 2,5-Diamino-6-(5-phospho-D-ribosylamino)pyrimidin-4(3H)-one + 2 Orthophosphate (R00425, EC 3.5.4.25). Catalysed by 3,4-dihydroxy 2-butanone 4-phosphate synthase / GTP cyclohydrolase II: ribBA (Curi_c25970).
(2) 2,5-Diamino-6-(5-phospho-D-ribosylamino)pyrimidin-4(3H)-one => 5-Amino-6-(5'-phosphoribosylamino)uracil. 2,5-Diamino-6-(5-phospho-D-ribosylamino)pyrimidin-4(3H)-one + H2O <=> 5-Amino-6-(5'-phosphoribosylamino)uracil + Ammonia (R03459, EC 3.5.4.26). Catalysed by diaminohydroxyphosphoribosylaminopyrimidine deaminase / 5-amino-6-(5-phosphoribosylamino)uracil reductase: ribD (Curi_c25950).
(3) 5-Amino-6-(5'-phosphoribosylamino)uracil => 5-Amino-6-(5'-phospho-D-ribitylamino)uracil. 5-Amino-6-(5'-phospho-D-ribitylamino)uracil + NADP+ <=> 5-Amino-6-(5'-phosphoribosylamino)uracil + NADPH + H+ (R03458, EC 1.1.1.193). Catalysed by diaminohydroxyphosphoribosylaminopyrimidine deaminase / 5-amino-6-(5-phosphoribosylamino)uracil reductase: ribD.
(4) 5-Amino-6-(5'-phospho-D-ribitylamino)uracil => 5-Amino-6-(1-D-ribitylamino)uracil. Reaction R07280. No gene is listed for this step.
(5) New starting compound: D-Ribulose 5-phosphate => L-3,4-Dihydroxybutan-2-one 4-phosphate. D-Ribulose 5-phosphate <=> L-3,4-Dihydroxybutan-2-one 4-phosphate + Formate (R07281, EC 4.1.99.12). Catalysed by 3,4-dihydroxy 2-butanone 4-phosphate synthase / GTP cyclohydrolase II: ribBA.
(6) 5-Amino-6-(1-D-ribitylamino)uracil + L-3,4-Dihydroxybutan-2-one 4-phosphate => 6,7-Dimethyl-8-(D-ribityl)lumazine. 5-Amino-6-(1-D-ribitylamino)uracil + L-3,4-Dihydroxybutan-2-one 4-phosphate <=> 6,7-Dimethyl-8-(D-ribityl)lumazine + 2 H2O + Orthophosphate (R04457, EC 2.5.1.78). Catalysed by 6,7-dimethyl-8-ribityllumazine synthase: ribH (Curi_c25980).
(7) 6,7-Dimethyl-8-(D-ribityl)lumazine => Riboflavin. 2 6,7-Dimethyl-8-(D-ribityl)lumazine <=> Riboflavin + 5-Amino-6-(1-D-ribitylamino)uracil (R00066, EC 2.5.1.9). Catalysed by riboflavin synthase: ribE (Curi_c25960).
(8) Riboflavin => FMN. ATP + Riboflavin <=> ADP + FMN (R00549, EC 2.7.1.26). Catalysed by riboflavin kinase / FMN adenylyltransferase: ribF (Curi_c15520).
(9) FMN => FAD. ATP + FMN <=> Diphosphate + FAD (R00161, EC 2.7.7.2). Catalysed by riboflavin kinase / FMN adenylyltransferase: ribF.

## Thiamine biosynthesis, prokaryotes, AIR (+ DXP/tyrosine) => TMP/TPP (module M00127, partly present)
(1) Sulfur-carrier protein => Adenylyl-[sulfur-carrier protein]. Sulfur-carrier protein + ATP <=> Adenylyl-[sulfur-carrier protein] + Diphosphate (R07459, EC 2.7.7.73). Catalysed by sulfur carrier protein ThiS adenylyltransferase: thiF1 (Curi_c11650).
(2) Adenylyl-[sulfur-carrier protein] => Thiocarboxy-[sulfur-carrier protein]. [Enzyme]-S-sulfanylcysteine + Adenylyl-[sulfur-carrier protein] + Reduced acceptor <=> AMP + Thiocarboxy-[sulfur-carrier protein] + [Enzyme]-cysteine + Acceptor (R07461, EC 2.8.1.4). Catalysed by tRNA uracil 4-sulfurtransferase: thiI (Curi_c09440).
(3) New starting compound: L-Tyrosine => Iminoglycine. L-Tyrosine + S-Adenosyl-L-methionine + Reduced acceptor <=> Iminoglycine + 4-Cresol + 5'-Deoxyadenosine + L-Methionine + Acceptor (R10246, EC 4.1.99.19). Catalysed by 2-iminoacetate synthase: thiH (Curi_c11660).
(4) 1-Deoxy-D-xylulose 5-phosphate + Iminoglycine + Thiocarboxy-[sulfur-carrier protein] => 2-[(2R,5Z)-2-Carboxy-4-methylthiazol-5(2H)-ylidene]ethyl phosphate. 1-Deoxy-D-xylulose 5-phosphate + Iminoglycine + Thiocarboxy-[sulfur-carrier protein] <=> 2-[(2R,5Z)-2-Carboxy-4-methylthiazol-5(2H)-ylidene]ethyl phosphate + Sulfur-carrier protein + 2 H2O (R10247, EC 2.8.1.10). Catalysed by thiazole synthase: thiG (Curi_c11670).
(5) 2-[(2R,5Z)-2-Carboxy-4-methylthiazol-5(2H)-ylidene]ethyl phosphate => 2-(2-Carboxy-4-methylthiazol-5-yl)ethyl phosphate. Reaction R09977. No gene is listed for this step.
(6) New starting compound: Aminoimidazole ribotide => 4-Amino-2-methyl-5-(phosphooxymethyl)pyrimidine. Aminoimidazole ribotide + S-Adenosyl-L-methionine <=> 4-Amino-2-methyl-5-(phosphooxymethyl)pyrimidine + 5'-Deoxyadenosine + L-Methionine + Formate + CO (R03472, EC 4.1.99.17). Catalysed by phosphomethylpyrimidine synthase: thiC (Curi_c05530).
(7) 4-Amino-2-methyl-5-(phosphooxymethyl)pyrimidine => 4-Amino-5-hydroxymethyl-2-methylpyrimidine diphosphate. ATP + 4-Amino-2-methyl-5-(phosphooxymethyl)pyrimidine <=> ADP + 4-Amino-5-hydroxymethyl-2-methylpyrimidine diphosphate (R04509, EC 2.7.4.7). Catalysed by hydroxymethylpyrimidine/phosphomethylpyrimidine kinase: thiD (Curi_c17720).
(8) 4-Amino-5-hydroxymethyl-2-methylpyrimidine diphosphate + 2-(2-Carboxy-4-methylthiazol-5-yl)ethyl phosphate => Thiamin monophosphate. 4-Amino-5-hydroxymethyl-2-methylpyrimidine diphosphate + 2-(2-Carboxy-4-methylthiazol-5-yl)ethyl phosphate <=> Thiamin monophosphate + Diphosphate + CO2 (R10712, EC 2.5.1.3). Catalysed by thiamine-phosphate pyrophosphorylase: thiE (Curi_c11640).
(9) Thiamin monophosphate => Thiamin diphosphate. Reaction R00617. No gene is listed for this step.

## Heme biosynthesis, plants and bacteria, glutamate => heme (module M00121, partly present)
(1) L-Glutamate => L-Glutamyl-tRNA(Glu). tRNA(Glu) + L-Glutamate + ATP <=> L-Glutamyl-tRNA(Glu) + Diphosphate + AMP (R05578, EC 6.1.1.24). Catalysed by nondiscriminating glutamyl-tRNA synthetase: gltX (Curi_c22890).
(2) L-Glutamyl-tRNA(Glu) => (S)-4-Amino-5-oxopentanoate. L-Glutamyl-tRNA(Glu) + NADPH + H+ <=> (S)-4-Amino-5-oxopentanoate + tRNA(Glu) + NADP+ (R04109, EC 1.2.1.70). Catalysed by glutamyl-tRNA reductase: hemA (Curi_c24690).
(3) (S)-4-Amino-5-oxopentanoate => 5-Aminolevulinate. 5-Aminolevulinate <=> (S)-4-Amino-5-oxopentanoate (R02272, EC 5.4.3.8). Catalysed by glutamate-1-semialdehyde 2,1-aminomutase: hemL (Curi_c24630).
(4) 5-Aminolevulinate => Porphobilinogen. 2 5-Aminolevulinate <=> Porphobilinogen + 2 H2O (R00036, EC 4.2.1.24). Catalysed by porphobilinogen synthase: hemB (Curi_c24650).
(5) Porphobilinogen => Hydroxymethylbilane. 4 Porphobilinogen + H2O <=> Hydroxymethylbilane + 4 Ammonia (R00084, EC 2.5.1.61). Catalysed by hydroxymethylbilane synthase: hemC (Curi_c24670).
(6) Hydroxymethylbilane => Uroporphyrinogen III. Hydroxymethylbilane <=> Uroporphyrinogen III + H2O (R03165, EC 4.2.1.75). Catalysed by uroporphyrinogen III methyltransferase / synthase: hemD.
(7) Uroporphyrinogen III => Coproporphyrinogen III. Uroporphyrinogen III <=> Coproporphyrinogen III + 4 CO2 (R03197, EC 4.1.1.37). Catalysed by uroporphyrinogen decarboxylase: hemE1 (Curi_c11470), hemE2 (Curi_c11520), mtbA2 (Curi_c11540).
(8) Coproporphyrinogen III => Protoporphyrinogen IX. Reaction R03220 or R06895. No gene is listed for this step.
(9) Protoporphyrinogen IX => Protoporphyrin. Reaction R03222 or R09489 or R12605. No gene is listed for this step.
(10) Protoporphyrin => Heme. Reaction R00310. No gene is listed for this step.

## Pimeloyl-ACP biosynthesis, BioC-BioH pathway, malonyl-ACP => pimeloyl-ACP (module M00572, partly present)
(1) Malonyl-[acyl-carrier protein] => Malonyl-[acp] methyl ester. Reaction R09543. No gene is listed for this step.
(2) Malonyl-[acp] methyl ester => 3-Ketoglutaryl-[acp] methyl ester. Malonyl-[acp] methyl ester + Malonyl-[acyl-carrier protein] <=> 3-Ketoglutaryl-[acp] methyl ester + CO2 + Acyl-carrier protein (R10115, EC 2.3.1.179). Catalysed by 3-oxoacyl-[acyl-carrier-protein] synthase II: fabF (Curi_c16300).
(3) 3-Ketoglutaryl-[acp] methyl ester => 3-Hydroxyglutaryl-[acp] methyl ester. 3-Ketoglutaryl-[acp] methyl ester + NADPH + H+ <=> 3-Hydroxyglutaryl-[acp] methyl ester + NADP+ (R10116, EC 1.1.1.100). Catalysed by 3-oxoacyl-[acyl-carrier protein] reductase: fabG2 (Curi_c16320), fabG3 (Curi_c18980), fabG5 (Curi_c23440).
(4) 3-Hydroxyglutaryl-[acp] methyl ester => Enoylglutaryl-[acp] methyl ester. 3-Hydroxyglutaryl-[acp] methyl ester <=> Enoylglutaryl-[acp] methyl ester + H2O (R10117, EC 4.2.1.59). Catalysed by 3-hydroxyacyl-[acyl-carrier-protein] dehydratase: fabZ (Curi_c02160).
(5) Enoylglutaryl-[acp] methyl ester => Glutaryl-[acp] methyl ester. Reaction R10118. No gene is listed for this step.
(6) Glutaryl-[acp] methyl ester => 3-Ketopimeloyl-[acp] methyl ester. Glutaryl-[acp] methyl ester + Malonyl-[acyl-carrier protein] <=> 3-Ketopimeloyl-[acp] methyl ester + CO2 + Acyl-carrier protein (R10119, EC 2.3.1.179). Catalysed by 3-oxoacyl-[acyl-carrier-protein] synthase II: fabF.
(7) 3-Ketopimeloyl-[acp] methyl ester => 3-Hydroxypimeloyl-[acp] methyl ester. 3-Ketopimeloyl-[acp] methyl ester + NADPH + H+ <=> 3-Hydroxypimeloyl-[acp] methyl ester + NADP+ (R10120, EC 1.1.1.100). Catalysed by 3-oxoacyl-[acyl-carrier protein] reductase: fabG2, fabG3, fabG5.
(8) 3-Hydroxypimeloyl-[acp] methyl ester => Enoylpimeloyl-[acp] methyl ester. 3-Hydroxypimeloyl-[acp] methyl ester <=> Enoylpimeloyl-[acp] methyl ester + H2O (R10121, EC 4.2.1.59). Catalysed by 3-hydroxyacyl-[acyl-carrier-protein] dehydratase: fabZ.
(9) Enoylpimeloyl-[acp] methyl ester => Pimeloyl-[acyl-carrier protein] methyl ester. Reaction R10122. No gene is listed for this step.
(10) Pimeloyl-[acyl-carrier protein] methyl ester => Pimeloyl-[acyl-carrier protein]. Reaction R09725. No gene is listed for this step.

## Cobalamin biosynthesis, aerobic, uroporphyrinogen III => precorrin 2 => cobyrinate a,c-diamide (module M00925, partly present)
(1) Uroporphyrinogen III => Precorrin 2. Reaction R03194 (hemD), as in step 1 of module M00924.
(2) Precorrin 2 => Precorrin 3A. S-Adenosyl-L-methionine + Precorrin 2 <=> S-Adenosyl-L-homocysteine + Precorrin 3A + H+ (R03948, EC 2.1.1.130). Catalysed by precorrin-2/cobalt-factor-2 C20-methyltransferase: cbiL.
(3) Precorrin 3A => Precorrin 3B. Reaction R05217. No gene is listed for this step.
(4) Precorrin 3B => Precorrin 4. S-Adenosyl-L-methionine + Precorrin 3B <=> S-Adenosyl-L-homocysteine + Precorrin 4 (R05180, EC 2.1.1.131). Catalysed by precorrin-3B C17-methyltransferase / cobalt-factor III methyltransferase: cbiH.
(5) Precorrin 4 => Precorrin 5. S-Adenosyl-L-methionine + Precorrin 4 <=> S-Adenosyl-L-homocysteine + Precorrin 5 (R05181, EC 2.1.1.133). Catalysed by precorrin-4/cobalt-precorrin-4 C11-methyltransferase: cbiF.
(6) Precorrin 5 => Precorrin 6X. Reaction R05219. No gene is listed for this step.
(7) Precorrin 6X => Precorrin 6Y. Precorrin 6Y + NADP+ <=> Precorrin 6X + NADPH + H+ (R05150, EC 1.3.1.54). Catalysed by precorrin-6A/cobalt-precorrin-6A reductase: cbiJ.
(8) Precorrin 6Y => Precorrin 8X. Reaction R05149. No gene is listed for this step.
(9) Precorrin 8X <=> Hydrogenobyrinate (R05177, EC 5.4.99.61). Catalysed by precorrin-8X/cobalt-precorrin-8 methylmutase: cbiC.
(10) Hydrogenobyrinate => Hydrogenobyrinate a,c diamide. Reaction R05224. No gene is listed for this step.
(11) Hydrogenobyrinate a,c diamide => Cob(II)yrinate a,c diamide. Reaction R05227. No gene is listed for this step.

## Pantothenate biosynthesis, valine/L-aspartate => pantothenate (module M00119, partly present)
(1) L-Valine <=> 3-Methyl-2-oxobutanoic acid. L-Valine + 2-Oxoglutarate <=> 3-Methyl-2-oxobutanoic acid + L-Glutamate (R01214, EC 2.6.1.42). Catalysed by branched-chain amino acid aminotransferase: Curi_c05890, ilvE (Curi_c26700).
(2) 3-Methyl-2-oxobutanoic acid => 2-Dehydropantoate. 5,10-Methylenetetrahydrofolate + 3-Methyl-2-oxobutanoic acid + H2O <=> Tetrahydrofolate + 2-Dehydropantoate (R01226, EC 2.1.2.11). Catalysed by 3-methyl-2-oxobutanoate hydroxymethyltransferase: panB (Curi_c25860).
(3) 2-Dehydropantoate => (R)-Pantoate. Reaction R02472. No gene is listed for this step.
(4) New starting compound: L-Aspartate => beta-Alanine. L-Aspartate <=> beta-Alanine + CO2 (R00489, EC 4.1.1.11). Catalysed by aspartate 1-decarboxylase: panD (Curi_c25840).
(5) (R)-Pantoate + beta-Alanine => Pantothenate. ATP + (R)-Pantoate + beta-Alanine <=> AMP + Diphosphate + Pantothenate (R02473, EC 6.3.2.1). Catalysed by pantoate--beta-alanine ligase: panC (Curi_c25850).

## Glutathione biosynthesis, glutamate => glutathione (module M00118, partly present)
(1) L-Glutamate => gamma-L-Glutamyl-L-cysteine. ATP + L-Glutamate + L-Cysteine <=> ADP + Orthophosphate + gamma-L-Glutamyl-L-cysteine (R00894, EC 6.3.2.2). Catalysed by glutamate---cysteine ligase: gshAB (Curi_c21700).
(2) gamma-L-Glutamyl-L-cysteine => Glutathione. ATP + gamma-L-Glutamyl-L-cysteine + Glycine <=> ADP + Orthophosphate + Glutathione (R00497, EC 6.3.2.3). Catalysed by glutamate---cysteine ligase / glutathione synthase: gshAB.

## Further reactions
  4-Hydroxy-3-polyprenylbenzoate => 2-Polyprenylphenol. 2-Polyprenylphenol + CO2 <=> 4-Hydroxy-3-polyprenylbenzoate (R04985, EC 4.1.1.98). Catalysed by flavin prenyltransferase: ubiX (Curi_c29110).
  7,8-Dihydroneopterin => 6-(Hydroxymethyl)-7,8-dihydropterin. 7,8-Dihydroneopterin <=> Glycolaldehyde + 6-(Hydroxymethyl)-7,8-dihydropterin (R03504, EC 4.1.2.25). Catalysed by 7,8-dihydroneopterin aldolase/epimerase/oxygenase: folB (Curi_c21050).
  6-(Hydroxymethyl)-7,8-dihydropterin => Dihydropteroate. 6-(Hydroxymethyl)-7,8-dihydropterin + 4-Aminobenzoate <=> Dihydropteroate + H2O (R03066, EC 2.5.1.15). Catalysed by dihydropteroate synthase: folP (Curi_c21060).
  6-Hydroxymethyl-7,8-dihydropterin diphosphate => Dihydropteroate. 6-Hydroxymethyl-7,8-dihydropterin diphosphate + 4-Aminobenzoate <=> Diphosphate + Dihydropteroate (R03067, EC 2.5.1.15). Catalysed by dihydropteroate synthase: folP.
  Dihydropteroate => Dihydrofolate. ATP + Dihydropteroate + L-Glutamate <=> ADP + Orthophosphate + Dihydrofolate (R02237, EC 6.3.2.12, 6.3.2.17). Catalysed by dihydrofolate synthase / folylpolyglutamate synthase: folC (Curi_c08230).
  Thiamin monophosphate => Thiamine. Thiamin monophosphate + H2O <=> Thiamine + Orthophosphate (R02135, EC 3.1.3.1). Catalysed by alkaline phosphatase: phoB (Curi_c02170), Curi_c20870.
  Thiamine => Thiamin diphosphate. ATP + Thiamine <=> AMP + Thiamin diphosphate (R00619, EC 2.7.6.2). Catalysed by thiamine pyrophosphokinase: thiN (Curi_c16740).
  Pimelate => Pimeloyl-CoA. ATP + Pimelate + CoA <=> AMP + Diphosphate + Pimeloyl-CoA (R03209, EC 6.2.1.14). Catalysed by 6-carboxyhexanoate--CoA ligase: bioW (Curi_c25540).
  GTP => (8S)-3',8-Cyclo-7,8-dihydroguanosine 5'-triphosphate. GTP + S-Adenosyl-L-methionine + Reduced acceptor <=> (8S)-3',8-Cyclo-7,8-dihydroguanosine 5'-triphosphate + 5'-Deoxyadenosine + L-Methionine + Acceptor (R09394, EC 4.1.99.22). Catalysed by GTP 3',8-cyclase: moaA (Curi_c29240).
  (8S)-3',8-Cyclo-7,8-dihydroguanosine 5'-triphosphate => Precursor Z. (8S)-3',8-Cyclo-7,8-dihydroguanosine 5'-triphosphate + H2O <=> Precursor Z + Diphosphate (R11372, EC 4.6.1.17). Catalysed by cyclic pyranopterin monophosphate synthase: moaC (Curi_c29230).
  Adenylated molybdopterin => Molybdoenzyme molybdenum cofactor. Adenylated molybdopterin + Molybdate <=> Molybdoenzyme molybdenum cofactor + AMP + H2O (R09735, EC 2.10.1.1). Catalysed by molybdopterin molybdotransferase: moeA1 (Curi_c16660), moeA2 (Curi_c19110), moeA3 (Curi_c29270), moeA4 (Curi_c29290).
  3-Aminopropanal => beta-Alanine. 3-Aminopropanal + NAD+ + H2O <=> beta-Alanine + NADH + H+ (R00904, EC 1.2.1.3). Catalysed by aldehyde dehydrogenase (NAD+): alkH (Curi_c27520).
  8-Amino-7-(carboxyamino)nonanoate => Dethiobiotin. 8-Amino-7-(carboxyamino)nonanoate + ATP <=> Dethiobiotin + ADP + Orthophosphate (R12934, EC 6.3.3.3). Catalysed by dethiobiotin synthetase: bioD.
  AMP => ADP. ATP + AMP <=> 2 ADP (R00127, EC 2.7.4.3). Catalysed by adenylate kinase: adk (Curi_c22420).
  UMP <=> UDP. ATP + UMP <=> ADP + UDP (R00158, EC 2.7.4.22). Catalysed by uridylate kinase: pyrH (Curi_c15690).
  D-Ribose 5-phosphate + D-Glyceraldehyde 3-phosphate + L-Glutamine => Pyridoxal phosphate. D-Ribose 5-phosphate + D-Glyceraldehyde 3-phosphate + L-Glutamine <=> Pyridoxal phosphate + L-Glutamate + 3 H2O + Orthophosphate (R10089, EC 4.3.3.6). Catalysed by pyridoxal 5'-phosphate synthase pdxS subunit: pdxS (Curi_c17780).
  7,8-Dihydroneopterin 3'-triphosphate => 7,8-Dihydroneopterin. 7,8-Dihydroneopterin 3'-triphosphate + 3 H2O <=> 7,8-Dihydroneopterin + 3 Orthophosphate (R04620, EC 3.1.3.1). Catalysed by alkaline phosphatase: phoB, Curi_c20870.
  Chorismate => 4-Amino-4-deoxychorismate. Chorismate + L-Glutamine <=> 4-Amino-4-deoxychorismate + L-Glutamate (R01716, EC 2.6.1.85). Catalysed by para-aminobenzoate synthetase component II: pabA (Curi_c21110); para-aminobenzoate synthetase component I: pabB (Curi_c21100).
  4-Amino-4-deoxychorismate => 4-Aminobenzoate. 4-Amino-4-deoxychorismate <=> 4-Aminobenzoate + Pyruvate (R05553, EC 4.1.3.38). Catalysed by 4-amino-4-deoxychorismate lyase: pabC (Curi_c21090).
  Phylloquinone => Phylloquinol. Phylloquinone + NADH + H+ <=> Phylloquinol + NAD+ (R03816, EC 1.6.5.2). Catalysed by NAD(P)H dehydrogenase (quinone): wrbA (Curi_c04090).
  GTP => 7,8-Dihydroneopterin 3'-triphosphate. GTP + H2O <=> 7,8-Dihydroneopterin 3'-triphosphate + Formate (R00424, EC 3.5.4.16). Catalysed by GTP cyclohydrolase IA: folE (Curi_c21070).
  7,8-Dihydroneopterin 3'-triphosphate => 6-Pyruvoyltetrahydropterin. 7,8-Dihydroneopterin 3'-triphosphate <=> 6-Pyruvoyltetrahydropterin + Triphosphate (R04286, EC 4.2.3.12). Catalysed by 6-pyruvoyltetrahydropterin/6-carboxytetrahydropterin synthase: queD (Curi_c26030).
  4-Methyl-5-(2-phosphooxyethyl)thiazole + 4-Amino-5-hydroxymethyl-2-methylpyrimidine diphosphate => Thiamin monophosphate. 4-Amino-5-hydroxymethyl-2-methylpyrimidine diphosphate + 4-Methyl-5-(2-phosphooxyethyl)thiazole <=> Diphosphate + Thiamin monophosphate (R03223, EC 2.5.1.3). Catalysed by thiamine-phosphate pyrophosphorylase: thiE.
  Menaquinone => Menaquinol. Menaquinone + H+ + NADH <=> Menaquinol + NAD+ (R02964, EC 1.6.5.2). Catalysed by NAD(P)H dehydrogenase (quinone): wrbA.
  NAD+ => NADP+. ATP + NAD+ <=> ADP + NADP+ (R00104, EC 2.7.1.23). Catalysed by NAD+ kinase: ppnK (Curi_c09650).
  Tetrahydrofolate <=> THF-L-glutamate. ATP + Tetrahydrofolate + L-Glutamate <=> ADP + Orthophosphate + THF-L-glutamate (R00942, EC 6.3.2.17). Catalysed by dihydrofolate synthase / folylpolyglutamate synthase: folC.
  Thiamine => 5-(2-Hydroxyethyl)-4-methylthiazole + 4-Amino-5-hydroxymethyl-2-methylpyrimidine. Thiamine + H2O <=> 4-Amino-5-hydroxymethyl-2-methylpyrimidine + 5-(2-Hydroxyethyl)-4-methylthiazole + H+ (R02133, EC 3.5.99.2). Catalysed by thiaminase (transcriptional activator TenA): tenA (Curi_c17920).
  4-Amino-5-hydroxymethyl-2-methylpyrimidine => 4-Amino-2-methyl-5-(phosphooxymethyl)pyrimidine. ATP + 4-Amino-5-hydroxymethyl-2-methylpyrimidine <=> ADP + 4-Amino-2-methyl-5-(phosphooxymethyl)pyrimidine (R03471, EC 2.7.1.49). Catalysed by hydroxymethylpyrimidine/phosphomethylpyrimidine kinase: thiD.
  5-(2-Hydroxyethyl)-4-methylthiazole => 4-Methyl-5-(2-phosphooxyethyl)thiazole. ATP + 5-(2-Hydroxyethyl)-4-methylthiazole <=> ADP + 4-Methyl-5-(2-phosphooxyethyl)thiazole (R04448, EC 2.7.1.50). Catalysed by hydroxyethylthiazole kinase: thiM (Curi_c17730).
  Enzyme N6-(dihydrolipoyl)lysine <=> Enzyme N6-(lipoyl)lysine. Enzyme N6-(dihydrolipoyl)lysine + NAD+ <=> Enzyme N6-(lipoyl)lysine + NADH + H+ (R07618, EC 1.8.1.4). Catalysed by dihydrolipoyl dehydrogenase: lpd (Curi_c09790).
  L-Methionine => S-Adenosyl-L-methionine. Orthophosphate + Diphosphate + S-Adenosyl-L-methionine <=> ATP + L-Methionine + H2O (R00177, EC 2.5.1.6). Catalysed by S-adenosylmethionine synthetase: metK (Curi_c02260).
  Nicotinate => Nicotinate D-ribonucleotide. Nicotinate D-ribonucleotide + Diphosphate + ADP + Orthophosphate <=> Nicotinate + 5-Phospho-alpha-D-ribose 1-diphosphate + ATP + H2O + H+ (R01724, EC 6.3.4.21). Catalysed by nicotinate phosphoribosyltransferase: Curi_c05310, pncB (Curi_c09920).
  L-Cysteine => [Enzyme]-S-sulfanylcysteine. [Enzyme]-cysteine + L-Cysteine <=> [Enzyme]-S-sulfanylcysteine + L-Alanine (R07460, EC 2.8.1.7). Catalysed by cysteine desulfurase: iscS1 (Curi_c09430), iscS2 (Curi_c13300).
  THF-polyglutamate <=> THF-polyglutamate. ATP + THF-polyglutamate(n) + L-Glutamate <=> ADP + Orthophosphate + THF-polyglutamate(n+1) (R04241, EC 6.3.2.17). Catalysed by dihydrofolate synthase / folylpolyglutamate synthase: folC.

## Other genes on the map
  folK (Curi_c21040): 2-amino-4-hydroxy-6-hydroxymethyldihydropteridine pyrophosphokinase FolK [K00950; EC 2.7.6.3]

## Modules complete in this genome
  De novo pyrimidine biosynthesis, glutamine (+ PRPP) => UMP (M00051)
  C1-unit interconversion, prokaryotes (M00140)
  NAD biosynthesis, aspartate => quinolinate => NAD (M00115)
  Coenzyme A biosynthesis, pantothenate => CoA (M00120)
  Biotin biosynthesis, pimeloyl-ACP/CoA => biotin (M00123)
  Biotin biosynthesis, BioW pathway, pimelate => pimeloyl-CoA => biotin (M00577)
  Lipoic acid biosynthesis, plants and bacteria, octanoyl-ACP => dihydrolipoyl-E2/H (M00881)
